Nucleotide Metabolism in Oceanobacillus picturae S1
Subsystem of EMBL GEMs Oceanobacillus picturae S1, a genome-scale metabolic model of Oceanobacillus picturae S1. It holds 3 reactions and 3 genes.
The model file names no subsystems; reactions are grouped by the subsystem or pathway that their identifiers have in BiGG, VMH, KEGG or MetaCyc, so a group may be only a fragment of its pathway.

1. Adenylate kinase (Inorganic triphosphate), EC 2.7.4.3
   AMP + Inorganic triphosphate <-> ADP + Diphosphate  (cytosol)
   Genes: WP_036578643.1

2. CMP deaminase, EC 3.5.4.12
   CMP + H+ + H2O -> Ammonium + UMP  (cytosol)
   Genes: WP_036572480.1

3. CTP synthase  NH3, EC 6.3.4.2
   ATP + Ammonium + UTP -> ADP + CTP + 2 H+ + Phosphate  (cytosol)
   Genes: WP_036578514.1